2702.437 (emmamglass/bacterialvaginosis_interactions): Fatty acid biosynthesis
Organism: Gardnerella vaginalis
33 reactions and 6 genes.
The model file names no subsystems; reactions are grouped by the subsystem or pathway that their identifiers have in BiGG, VMH, KEGG or MetaCyc, so a group may be only a fragment of its pathway.
Identifiers like gvh:HMPREF9231_0834 are KEGG genes, often of other species, which seem to stand in for this genome's matching genes.

reaction | equation | compartment | EC | gene rule | PMID
Acyl-Coenzyme A Ligase | Palmitate + ATP + CoA -> Palmitoyl-CoA + PPi + AMP + H+ | cytosol | 6.2.1.3 | gvh:HMPREF9231_0834 or gvh:HMPREF9231_0620 or gvg:HMPREF0421_20805 or gvh:HMPREF9231_0766 | -
ACCOACr | ATP + Acetyl-CoA + H2CO3 -> Malonyl-CoA + ADP + Phosphate + H+ | cytosol | 6.4.1.2 | gvh:HMPREF9231_0303 | -
FabD | H+ + Malonyl-CoA + ACP <-> CoA + Malonyl-acyl-carrierprotein- | cytosol | 2.3.1.39, 2.3.1.85, 2.3.1.86 | gvg:HMPREF0421_21228 | -
3-oxoacyl-[acyl-carrier-protein] synthase | Myristoyl-ACP + Malonyl-acyl-carrierprotein- <-> 3-oxohexadecanoyl-acp + ACP + CO2 | cytosol | 2.3.1.179, 2.3.1.180, 2.3.1.41 | gvg:HMPREF0421_21228 | -
(3R)-3-Hydroxypalmitoyl-[acyl-carrier-protein]:NADP+ oxidoreductase | R-3-hydroxypalmitoyl-acyl-carrierprotein- + NADP + 2 H+ <-> NADPH + 3-oxohexadecanoyl-acp | cytosol | 1.1.1.100, 2.3.1.85, 2.3.1.86 | gvg:HMPREF0421_21228 | -
Acetoacetyl-[Acyl-Carrier Protein] Synthase | Acetyl-ACP + Malonyl-acyl-carrierprotein- <-> Acetoacetyl-ACP + CO2 + ACP | cytosol | 2.3.1.179, 2.3.1.180, 2.3.1.41 | gvg:HMPREF0421_21228 | -
(3R)-3-Hydroxybutanoyl-[acyl-carrier protein]:NADP+ oxidoreductase | (R)-3-Hydroxybutanoyl-[acyl-carrier protein] + NADP <-> NADPH + Acetoacetyl-ACP | cytosol | 1.1.1.100, 2.3.1.85, 2.3.1.86 | gvg:HMPREF0421_21228 | -
3-Oxoacyl-[Acyl-Carrier-Protein] Synthase Homolog | hexadecanoyl-acp + H+ + Malonyl-acyl-carrierprotein- <-> 3-Oxostearoyl-[acp] + CO2 + ACP | cytosol | 2.3.1.-, 2.3.1.179, 2.3.1.41 | gvg:HMPREF0421_21228 | -
Beta-Ketoacyl-Acp Synthetase | Dodecanoyl-ACP + Malonyl-acyl-carrierprotein- <-> CO2 + 3-oxotetradecanoyl-acp + ACP | cytosol | 2.3.1.179, 2.3.1.180, 2.3.1.41 | gvg:HMPREF0421_21228 | -
3-Oxo-Meristoyl-[Acyl-Carrier Protein] Reductase | HMA + NADP <-> 3-oxotetradecanoyl-acp + NADPH | cytosol | 1.1.1.100, 2.3.1.85, 2.3.1.86 | gvg:HMPREF0421_21228 | -
3-oxo-dodecanoyl-[acyl-carrier protein] synthase | Decanoyl-ACP + Malonyl-acyl-carrierprotein- <-> CO2 + 3-oxododecanoyl-acp + ACP | cytosol | 2.3.1.179, 2.3.1.180, 2.3.1.41 | gvg:HMPREF0421_21228 | -
3-Oxo-Dodecanoyl-[Acyl-Carrier Protein] Reductase | D-3-Hydroxydodecanoyl-[acp] + NADP <-> 3-oxododecanoyl-acp + NADPH | cytosol | 1.1.1.100, 2.3.1.85, 2.3.1.86 | gvg:HMPREF0421_21228 | -
3-oxo-decanoyl-[acyl-carrier protein] synthase | Octanoyl-ACP + Malonyl-acyl-carrierprotein- <-> 3-oxodecanoyl-acp + CO2 + ACP | cytosol | 2.3.1.179, 2.3.1.180, 2.3.1.41 | gvg:HMPREF0421_21228 | -
(3R)-3-Hydroxydecanoyl-[acyl-carrier-protein]:NADP+ oxidoreductase | (R)-3-Hydroxydecanoyl-[acyl-carrier protein] + NADP <-> NADPH + H+ + 3-oxodecanoyl-acp | cytosol | 1.1.1.100, 2.3.1.85, 2.3.1.86 | gvg:HMPREF0421_21228 | -
3-oxoacyl-[acyl-carrier-protein] synthase III, beta-ketoacyl-ACP synthase III / 3-ketoacyl-acyl carrier protein synthase III (KAS III) | Acetyl-CoA + ACP <-> CoA + Acetyl-ACP | cytosol | 2.3.1.179, 2.3.1.180, 2.3.1.38 | gvg:HMPREF0421_21228 | -
3-oxo-hexanoyl-[acyl-carrier protein] synthase | Butyryl-ACP + Malonyl-acyl-carrierprotein- <-> 3-Oxohexanoyl-[acp] + CO2 + ACP | cytosol | 2.3.1.179, 2.3.1.180, 2.3.1.41 | gvg:HMPREF0421_21228 | -
3-Hydroxyhexanoyl-[Acyl-Carrier Protein] Reductase | NADP + D-3-Hydroxyhexanoyl-[acp] <-> NADPH + 3-Oxohexanoyl-[acp] | cytosol | 1.1.1.100, 2.3.1.85, 2.3.1.86 | gvg:HMPREF0421_21228 | -
3-oxo-octanoyl-[acyl-carrier protein] synthase | H+ + Hexanoyl-ACP + Malonyl-acyl-carrierprotein- <-> CO2 + 3-oxooctanoyl-acp + ACP | cytosol | 2.3.1.179, 2.3.1.180, 2.3.1.41 | gvg:HMPREF0421_21228 | -
(3R)-3-Hydroxyoctanoyl-[acyl-carrier-protein]:NADP+ oxidoreductase | (R)-3-Hydroxyoctanoyl-[acyl-carrier protein] + NADP <-> 3-oxooctanoyl-acp + NADPH + H+ | cytosol | 1.1.1.100, 2.3.1.85, 2.3.1.86 | gvg:HMPREF0421_21228 | -
Trans Dodec-2-Enoyl-[Acp] Reductase | Dodecanoyl-ACP + NAD <-> (2E)-Dodecenoyl-[acp] + NADH + 2 H+ | cytosol | 1.3.1.9, 2.3.1.86 | gvg:HMPREF0421_21228 | -
Fatty-Acid Synthase | D-3-Hydroxydodecanoyl-[acp] <-> H2O + (2E)-Dodecenoyl-[acp] | cytosol | 2.3.1.85, 2.3.1.86, 4.2.1.58 | gvg:HMPREF0421_21228 | -
2enoyl-acp reductase (c10:0) | Decanoyl-ACP + NAD <-> (2E)-Decenoyl-[acp] + NADH + 2 H+ | cytosol | 1.3.1.9, 2.3.1.86 | gvg:HMPREF0421_21228 | -
Fatty-Acid Synthase | (R)-3-Hydroxydecanoyl-[acyl-carrier protein] <-> H2O + H+ + (2E)-Decenoyl-[acp] | cytosol | 2.3.1.85, 2.3.1.86, 4.2.1.58 | gvg:HMPREF0421_21228 | -
Fatty-Acid Synthase | (R)-3-Hydroxyoctanoyl-[acyl-carrier protein] <-> (2E)-Octenoyl-[acp] + H2O | cytosol | 2.3.1.85, 2.3.1.86, 4.2.1.58 | gvg:HMPREF0421_21228 | -
Trans Oct-2-Enoyl-[Acp] Reductase | Octanoyl-ACP + NAD <-> NADH + H+ + (2E)-Octenoyl-[acp] | cytosol | 1.3.1.9, 2.3.1.86 | gvg:HMPREF0421_21228 | -
Fatty-Acid Synthase | HMA <-> (2E)-Tetradecenoyl-[acp] + H2O | cytosol | 2.3.1.85, 2.3.1.86, 4.2.1.59 | gvg:HMPREF0421_21228 | -
C-acyltransferase(decarboxylating, oxoacyl- and enoyl-reducing) | NAD + Myristoyl-ACP <-> NADH + 2 H+ + (2E)-Tetradecenoyl-[acp] | cytosol | 1.3.1.9, 2.3.1.86 | gvg:HMPREF0421_21228 | -
2enoyl-acp reductase (c16:0) | NAD + hexadecanoyl-acp <-> (2E)-Hexadecenoyl-[acp] + NADH + H+ | cytosol | 1.3.1.9, 2.3.1.86 | gvg:HMPREF0421_21228 | -
Fatty-Acid Synthase | 2 H+ + R-3-hydroxypalmitoyl-acyl-carrierprotein- <-> H2O + (2E)-Hexadecenoyl-[acp] | cytosol | 2.3.1.85, 2.3.1.86, 4.2.1.61 | gvg:HMPREF0421_21228 | -
Trans Hex-2-Enoyl-[Acp]-Reductase | Hexanoyl-ACP + NAD <-> (2E)-Hexenoyl-[acp] + NADH + H+ | cytosol | 1.3.1.9, 2.3.1.86 | gvg:HMPREF0421_21228 | -
Fatty-Acid Synthase | D-3-Hydroxyhexanoyl-[acp] <-> H2O + (2E)-Hexenoyl-[acp] | cytosol | 2.3.1.85, 2.3.1.86, 4.2.1.58 | gvg:HMPREF0421_21228 | -
2enoyl-acp reductase (c4:0) | Butyryl-ACP + NAD <-> But-2-enoyl-[acyl-carrier protein] + NADH + 2 H+ | cytosol | 1.3.1.9, 2.3.1.86 | gvg:HMPREF0421_21228 | -
Crotonoyl-[Acyl-Carrier-Protein] Hydratase | (R)-3-Hydroxybutanoyl-[acyl-carrier protein] <-> H2O + But-2-enoyl-[acyl-carrier protein] | cytosol | 4.2.1.58 | gvg:HMPREF0421_21228 | -